ST32116_grampos_2022gapclosed (jeremymchacon/comets_protocols): Histidine metabolism
Organism: an organism or community that the file does not name
16 reactions and 18 genes.
The model file names no subsystems; reactions are grouped by the subsystem or pathway that their identifiers have in BiGG, VMH, KEGG or MetaCyc, so a group may be only a fragment of its pathway.

reaction | equation | compartment | EC | gene rule | PMID
Allantoate amidinohydrolase  reversible | Allantoate + H2O <-> (-)-Ureidoglycolate + Urea | cytosol | 3.5.3.4 | G_ST2774272740 or ST2774275439 | -
Phosphoribosylpyrophosphate synthetase | ATP + Alpha-D-Ribose 5-phosphate <-> AMP + H+ + 5-Phospho-alpha-D-ribose 1-diphosphate | cytosol | 2.7.6.1 | ST2774272792 | -
ATP phosphoribosyltransferase | ATP + 5-Phospho-alpha-D-ribose 1-diphosphate -> Diphosphate + 1-(5-Phosphoribosyl)-ATP | cytosol | 2.4.2.17 | ST2774271204 | -
Phosphoribosyl-ATP pyrophosphatase | H2O + 1-(5-Phosphoribosyl)-ATP -> H+ + Diphosphate + 1-(5-Phosphoribosyl)-AMP | cytosol | 3.6.1.31 | ST2774271205 | -
Phosphoribosyl-AMP cyclohydrolase | H2O + 1-(5-Phosphoribosyl)-AMP -> 1-(5-Phosphoribosyl)-5-[(5-phosphoribosylamino)methylideneamino]imidazole-4-carboxamide | cytosol | 3.5.4.19 | ST2774271843 | -
1-(5-phosphoribosyl)-5-[(5-phosphoribosylamino)methylideneamino)imidazole-4-carboxamide isomerase | 1-(5-Phosphoribosyl)-5-[(5-phosphoribosylamino)methylideneamino]imidazole-4-carboxamide <-> 5-[(5-phospho-1-deoxyribulos-1-ylamino)methylideneamino]-1-(5-phosphoribosyl)imidazole-4-carboxamide | cytosol | 5.3.1.16 | ST2774271848 | -
Imidazole-glycerol-3-phosphate synthase | L-Glutamine + 5-[(5-phospho-1-deoxyribulos-1-ylamino)methylideneamino]-1-(5-phosphoribosyl)imidazole-4-carboxamide -> 5-Amino-1-(5-Phospho-D-ribosyl)imidazole-4-carboxamide + D-erythro-1-(Imidazol-4-yl)glycerol 3-phosphate + L-Glutamate + H+ | cytosol | 4.1.3.- | ST2774271846 | -
Imidazoleglycerol-phosphate dehydratase | D-erythro-1-(Imidazol-4-yl)glycerol 3-phosphate -> H2O + 3-(Imidazol-4-yl)-2-oxopropyl phosphate | cytosol | 4.2.1.19 | ST2774271851 | -
Histidinol-phosphate transaminase | L-Glutamate + 3-(Imidazol-4-yl)-2-oxopropyl phosphate -> 2-Oxoglutarate + L-Histidinol phosphate | cytosol | 2.6.1.9 | G_ST2774271658 or ST2774271852 or ST2774273458 | -
Histidinol-phosphatase | H2O + L-Histidinol phosphate -> L-Histidinol + Phosphate | cytosol | 3.1.3.15 | ST2774275141 | -
Histidinol dehydrogenase | H2O + L-Histidinol + 2 NAD+ -> 3 H+ + L-Histidine + 2 NADH | cytosol | 1.1.1.23 | ST2774271853 | -
Histidase r | L-Histidine -> Ammonium + Urocanate | cytosol | 4.3.1.3 | ST2774274279 | -
Urocanase | H2O + Urocanate -> 4-Imidazolone-5-propanoate | cytosol | 4.2.1.49 | ST2774272741 | -
Imidazolonepropionase | H2O + 4-Imidazolone-5-propanoate -> H+ + N-Formimidoyl-L-glutamate | cytosol | 3.5.2.7 | ST2774272738 | -
FORGLUIH | 2 H+ + H2O + N-Formimidoyl-L-glutamate -> Ammonia + N-Formyl-L-glutamate | cytosol | 3.5.3.13 | ST2774272739 | -
N-Formyl-L-glutamate amidohydrolase | H2O + N-Formyl-L-glutamate -> Formate + L-Glutamate + 2 H+ | cytosol | 3.5.1.68 | - | -